Nitrotoluene degradation in Sellimonas intestinalis == Drancourtella massiliensis (metagenomic species pangenome msp_0274)
Subsystem of Gut microbiome atlas model msp_0274, a genome-scale metabolic model of Sellimonas intestinalis == Drancourtella massiliensis (metagenomic species pangenome msp_0274). It holds 3 reactions.
The model file names no subsystems; reactions are grouped by the subsystem or pathway that their identifiers have in BiGG, VMH, KEGG or MetaCyc, so a group may be only a fragment of its pathway.

- 2 NADPH + 2 H+ + Trinitrotoluene → H2O + 2 NADP + 4-Hydroxylamino-2,6-dinitrotoluene in the cytosol. rxn07804 (EC 1.-.-.-), no gene assigned.
- 2 NADH + 2 H+ + Trinitrotoluene → H2O + 2 NAD + 4-Hydroxylamino-2,6-dinitrotoluene in the cytosol. rxn07807 (EC 1.-.-.-), no gene assigned.
- 2 NADH + 2 H+ + Trinitrotoluene ⇌ H2O + 2 NAD + 2-Hydroxylamino-4,6-dinitrotoluene in the cytosol. rxn07832 (EC 1.-.-.-), no gene assigned.